Phosphatidylcholine Biosynthesis PC(18:1(9Z)/20:4(8Z,11Z,14Z,17Z)) (SMP0086936, PW087955)

Organism: Rattus norvegicus
Category: Metabolite Pathway / Metabolic

Summary:
Phosphatidylcholines (PC) are a class of phospholipids that incorporate a phosphocholine headgroup into a diacylglycerol backbone. They are the most abundant phospholipid in eukaryotic cell membranes and has both structural and signalling roles. In eukaryotes, there exist two phosphatidylcholine biosynthesis pathways: the Kennedy pathway and the methylation pathway. The Kennedy pathway begins with the direct phosphorylation of free choline into phosphocholine followed by conversion into CDP-choline and subsequently phosphatidylcholine. It is the major synthesis route in animals. The methylation pathway involves the 3 successive methylations of phosphatidylethanolamine to form phosphatidylcholine. The first reaction of the Kennedy pathway involves the cytosol-localized enzyme choline/ethanolamine kinase catalyzing the conversion of choline into phosphocholine. Second, choline-phosphate cytidylyltransferase, localized to the endoplasmic reticulum membrane, catalyzes the conversion of phosphocholine to CDP-choline. Last, choline/ethanolaminephosphotransferase catalyzes phosphatidylcholine biosynthesis from CDP-choline. It requires either magnesium or manganese ions as cofactors. A parallel Kennedy pathway forms phosphatidylethanolamine from ethanolamine - the only difference being a different enzyme, ethanolamine-phosphate cytidylyltransferase, catalyzing the second step. Phosphatidylethanolamine is also synthesized from phosphatidylserine in the mitochondrial membrane by phosphatidylserine decarboxylase. Phosphatidylethanolamine funnels into the methylation pathway in which phosphatidylethanolamine N-methyltransferase (PEMT) then catalyzes three sequential N-methylation steps to convert phosphatidylethanolamine to phosphatidylcholine. PEMT uses S-adenosyl-L-methionine as a methyl donor.

Steps:
1. PS(18:1(9Z)/20:4(8Z,11Z,14Z,17Z)) => Carbon dioxide + PE(18:1(9Z)/20:4(8Z,11Z,14Z,17Z)); catalyst: Phosphatidylserine decarboxylase proenzyme, mitochondrial (Pisd)
2. Transport: PE(18:1(9Z)/20:4(8Z,11Z,14Z,17Z)) [Mitochondrial Inner Membrane] => PE(18:1(9Z)/20:4(8Z,11Z,14Z,17Z)) [Mitochondrial membrane]
3. Transport: PE(18:1(9Z)/20:4(8Z,11Z,14Z,17Z)) [Endoplasmic Reticulum Membrane] => PE(18:1(9Z)/20:4(8Z,11Z,14Z,17Z)) [Mitochondrial membrane]
4. PE(18:1(9Z)/20:4(8Z,11Z,14Z,17Z)) + S-Adenosylmethionine => S-Adenosylhomocysteine + PE-NMe(18:1(9Z)/20:4(8Z,11Z,14Z,17Z)); catalyst: Phosphatidylethanolamine N-methyltransferase (Pemt)
5. PE-NMe(18:1(9Z)/20:4(8Z,11Z,14Z,17Z)) + S-Adenosylmethionine => S-Adenosylhomocysteine + PE-NMe2(18:1(9Z)/20:4(8Z,11Z,14Z,17Z)); catalyst: Phosphatidylethanolamine N-methyltransferase (Pemt); EC 2.1.1.71
6. PE-NMe2(18:1(9Z)/20:4(8Z,11Z,14Z,17Z)) + S-Adenosylmethionine => S-Adenosylhomocysteine + PC(18:1(9Z)/20:4(8Z,11Z,14Z,17Z)); catalyst: Phosphatidylethanolamine N-methyltransferase (Pemt); EC 2.1.1.71
7. Transport: PC(18:1(9Z)/20:4(8Z,11Z,14Z,17Z)) [Endoplasmic Reticulum Membrane] => PC(18:1(9Z)/20:4(8Z,11Z,14Z,17Z)) [Mitochondrial membrane]
8. Ethanolamine + Adenosine triphosphate => Adenosine diphosphate + Hydrogen Ion + O-Phosphoethanolamine; catalyst: Choline/ethanolamine kinase (Chka); EC 2.7.1.82
9. Cytidine triphosphate + O-Phosphoethanolamine => CDP-Ethanolamine + Pyrophosphate; catalyst: Ethanolamine-phosphate cytidylyltransferase (Pcyt2); EC 2.7.7.14
10. CDP-Ethanolamine + DG(18:1(9Z)/20:4(8Z,11Z,14Z,17Z)/0:0) => Cytidine monophosphate + PE(18:1(9Z)/20:4(8Z,11Z,14Z,17Z)); catalyst: Cholinephosphotransferase 1 (Chpt1)
11. Choline + Adenosine triphosphate => Adenosine diphosphate + Phosphorylcholine; catalyst: Choline/ethanolamine kinase (Chka)
12. Cytidine triphosphate + Phosphorylcholine => CDP-Choline + Pyrophosphate; catalyst: Choline-phosphate cytidylyltransferase (Pcyt1a); EC 2.7.7.15
13. DG(18:1(9Z)/20:4(8Z,11Z,14Z,17Z)/0:0) + CDP-Choline => Cytidine monophosphate + Hydrogen Ion + PC(18:1(9Z)/20:4(8Z,11Z,14Z,17Z)); catalyst: Cholinephosphotransferase 1 (Chpt1)

Proteins:
Phosphatidylethanolamine N-methyltransferase (Pemt, Q08388); Phosphatidylserine decarboxylase proenzyme, mitochondrial (Pisd, D3ZAW2); Choline-phosphate cytidylyltransferase A (Pcyt1a, P19836); Ethanolamine-phosphate cytidylyltransferase (Pcyt2, O88637); Choline kinase alpha (Chka, Q01134); Cholinephosphotransferase 1 (Chpt1, Q66H21)

Metabolites:
Adenosine diphosphate; Adenosine triphosphate; CDP-Choline; CDP-Ethanolamine; Carbon dioxide; Choline; Cytidine monophosphate; Cytidine triphosphate; DG(18:1(9Z)/20:4(8Z,11Z,14Z,17Z)/0:0); Ethanolamine; Hydrogen Ion; O-Phosphoethanolamine; PC(18:1(9Z)/20:4(8Z,11Z,14Z,17Z)); PE(18:1(9Z)/20:4(8Z,11Z,14Z,17Z)); PE-NMe(18:1(9Z)/20:4(8Z,11Z,14Z,17Z)); PE-NMe2(18:1(9Z)/20:4(8Z,11Z,14Z,17Z)); PS(18:1(9Z)/20:4(8Z,11Z,14Z,17Z)); Phosphorylcholine; Pyrophosphate; S-Adenosylhomocysteine; S-Adenosylmethionine

References:
PMID 10493918, PMID 15489334, PMID 22673903, PMID 2166941, PMID 8381041